One subsystem of AGORA2 Acinetobacter baumannii OIFC143, a genome-scale metabolic model of Acinetobacter baumannii OIFC143, version 2.01: 315 reactions (part 2 of 2).

156. Glycyl-L-methionine diffusion extracellular to periplasm
   Glycyl-L-methionine [extracellular space] <=> Glycyl-L-methionine [periplasm]

157. Glycyl-L-methionine transport via ABC system, periplasmatic
   ATP [cytosol] + Glycyl-L-methionine [periplasm] + H2O [cytosol] => ADP [cytosol] + Glycyl-L-methionine [cytosol] + H+ [cytosol] + phosphate [cytosol]

158. Glycylphenylalanine diffusion extracellular to periplasm
   Glycylphenylalanine [extracellular space] <=> Glycylphenylalanine [periplasm]

159. Glycyl-L-phenylalanine transport via ABC system, periplasmatic
   ATP [cytosol] + Glycylphenylalanine [periplasm] + H2O [cytosol] => ADP [cytosol] + Glycylphenylalanine [cytosol] + H+ [cytosol] + phosphate [cytosol]

160. Glycylproline diffusion extracellular to periplasm
   Glycylproline [extracellular space] <=> Glycylproline [periplasm]

161. Glycyl-L-proline transport via ABC system, periplasmatic
   ATP [cytosol] + Glycylproline [periplasm] + H2O [cytosol] => ADP [cytosol] + Glycylproline [cytosol] + H+ [cytosol] + phosphate [cytosol]

162. Glycyl-L-tyrosine diffusion extracellular to periplasm
   Glycyl-L-tyrosine [extracellular space] <=> Glycyl-L-tyrosine [periplasm]

163. Glycyl-L-tyrosine transport via ABC system, periplasmatic
   ATP [cytosol] + Glycyl-L-tyrosine [periplasm] + H2O [cytosol] => ADP [cytosol] + Glycyl-L-tyrosine [cytosol] + H+ [cytosol] + phosphate [cytosol]

164. Glycine diffusion extracellular to periplasm
   Glycine [extracellular space] <=> Glycine [periplasm]

165. Glycine Reversible Transport via Proton Symport, periplasmatic
   Glycine [periplasm] + H+ [periplasm] <=> Glycine [cytosol] + H+ [cytosol]

166. Water diffusion extracellular to periplasm
   H2O [extracellular space] <=> H2O [periplasm]

167. H2O Transport via Diffusion, periplasmatic
   H2O [periplasm] <=> H2O [cytosol]

168. Malonate diffusion extracellular to periplasm
   Malonate [extracellular space] <=> Malonate [periplasm]

169. Transport of malonate [extraorganism-cytosol](secondary symport), periplasmatic
   Malonate [periplasm] + Sodium [periplasm] <=> Malonate [cytosol] + Sodium [cytosol]

170. Hexadecanoate (n-C16:0) diffusion extracellular to periplasm
   Hexadecanoate (n-C16:0) [extracellular space] <=> Hexadecanoate (n-C16:0) [periplasm]

171. Hexadecanoate transport via proton symport, periplasmatic
   H+ [periplasm] + Hexadecanoate (n-C16:0) [periplasm] => H+ [cytosol] + Hexadecanoate (n-C16:0) [cytosol]

172. hexanesulfonate diffusion extracellular to periplasm
   hexanesulfonate [extracellular space] <=> hexanesulfonate [periplasm]

173. hexanesulfonate transport via ABC system, periplasmatic
   ATP [cytosol] + H2O [cytosol] + hexanesulfonate [periplasm] => ADP [cytosol] + H+ [cytosol] + hexanesulfonate [cytosol] + phosphate [cytosol]

174. Mercury (Hg+2) ABC transporter, periplasmatic
   ATP [cytosol] + H2O [cytosol] + Hg2+ [cytosol] => ADP [cytosol] + H+ [cytosol] + Hg2+ [periplasm] + phosphate [cytosol]

175. Hg2+ diffusion extracellular to periplasm
   Hg2+ [extracellular space] <=> Hg2+ [periplasm]

176. L-histidine diffusion extracellular to periplasm
   L-histidine [extracellular space] <=> L-histidine [periplasm]

177. Transport of L-Histidine by Y+ Transporter, periplasmatic
   L-histidine [cytosol] <=> L-histidine [periplasm]

178. L-histidine transport via ABC system, periplasmatic, EC 3.6.3.21
   ATP [cytosol] + H2O [cytosol] + L-histidine [periplasm] => ADP [cytosol] + H+ [cytosol] + L-histidine [cytosol] + phosphate [cytosol]

179. L histidine transport in via proton symport, periplasmatic
   H+ [periplasm] + L-histidine [periplasm] => H+ [cytosol] + L-histidine [cytosol]

180. Hypoxanthine diffusion extracellular to periplasm
   Hypoxanthine [extracellular space] <=> Hypoxanthine [periplasm]

181. Hypoxanthine Transport, periplasmatic
   Hypoxanthine [periplasm] <=> Hypoxanthine [cytosol]

182. proton diffusion extracellular to periplasm
   H+ [extracellular space] <=> H+ [periplasm]

183. L-isoleucine diffusion extracellular to periplasm
   L-isoleucine [extracellular space] <=> L-isoleucine [periplasm]

184. L-isoleucine reversible transport via proton symport, periplasmatic
   H+ [periplasm] + L-isoleucine [periplasm] <=> H+ [cytosol] + L-isoleucine [cytosol]

185. Isethionic acid diffusion extracellular to periplasm
   Isethionic acid [extracellular space] <=> Isethionic acid [periplasm]

186. isethionate transport via ABC system, periplasmatic
   ATP [cytosol] + H2O [cytosol] + Isethionic acid [periplasm] => ADP [cytosol] + H+ [cytosol] + Isethionic acid [cytosol] + phosphate [cytosol]

187. D-lactate diffusion extracellular to periplasm
   D-lactate [extracellular space] <=> D-lactate [periplasm]

188. D-Lactate Transport via Proton Symport, periplasmatic
   H+ [periplasm] + D-lactate [periplasm] <=> H+ [cytosol] + D-lactate [cytosol]

189. L-lactate diffusion extracellular to periplasm
   L-lactate [extracellular space] <=> L-lactate [periplasm]

190. L-Lactate Reversible Transport via Proton Symport, periplasmatic
   H+ [periplasm] + L-lactate [periplasm] <=> H+ [cytosol] + L-lactate [cytosol]

191. L-cysteate(1-) diffusion extracellular to periplasm
   L-cysteate(1-) [extracellular space] <=> L-cysteate(1-) [periplasm]

192. L-cysteate transport via ABC system, periplasmatic
   L-cysteate(1-) [periplasm] + ATP [cytosol] + H2O [cytosol] => L-cysteate(1-) [cytosol] + ADP [cytosol] + H+ [cytosol] + phosphate [cytosol]

193. L-leucine diffusion extracellular to periplasm
   L-leucine [extracellular space] <=> L-leucine [periplasm]

194. L-leucine reversible transport via proton symport, periplasmatic
   H+ [periplasm] + L-leucine [periplasm] <=> H+ [cytosol] + L-leucine [cytosol]

195. L-lysine diffusion extracellular to periplasm
   L-lysine [extracellular space] <=> L-lysine [periplasm]

196. L-lysine transport out via proton antiport (cytoplasm to extracellular), periplasmatic
   H+ [periplasm] + L-lysine [cytosol] => H+ [cytosol] + L-lysine [periplasm]

197. Maltose diffusion extracellular to periplasm
   Maltose [extracellular space] <=> Maltose [periplasm]

198. maltose transport via PEP:Pyr PTS, periplasmatic
   Maltose [periplasm] + Phosphoenolpyruvate [cytosol] => Maltose 6-phosphate [cytosol] + Pyruvate [cytosol]

199. (S)-malate(2-) diffusion extracellular to periplasm
   L-malate [extracellular space] <=> L-malate [periplasm]

200. Malate transport via proton symport (2 H), periplasmatic
   2 H+ [periplasm] + L-malate [periplasm] => 2 H+ [cytosol] + L-malate [cytosol]

201. L-malate reversible transport via proton symport, periplasmatic
   H+ [periplasm] + L-malate [periplasm] <=> H+ [cytosol] + L-malate [cytosol]

202. D-Mannose diffusion extracellular to periplasm
   D-Mannose [extracellular space] <=> D-Mannose [periplasm]

203. D-mannose transport via PEP:Pyr PTS, periplasmatic
   D-Mannose [periplasm] + Phosphoenolpyruvate [cytosol] => D-Mannose 6-phosphate [cytosol] + Pyruvate [cytosol]

204. methanol diffusion extracellular to periplasm
   methanol [extracellular space] <=> methanol [periplasm]

205. Methanol Diffusion, periplasmatic
   methanol [periplasm] <=> methanol [cytosol]

206. L-methionyl-L-alanine diffusion extracellular to periplasm
   L-methionyl-L-alanine [extracellular space] <=> L-methionyl-L-alanine [periplasm]

207. L-methionyl-L-alanine transport via ABC system, periplasmatic
   ATP [cytosol] + H2O [cytosol] + L-methionyl-L-alanine [periplasm] => ADP [cytosol] + H+ [cytosol] + L-methionyl-L-alanine [cytosol] + phosphate [cytosol]

208. L-methionine-R-sulfoxide diffusion extracellular to periplasm
   L-methionine-R-sulfoxide [extracellular space] <=> L-methionine-R-sulfoxide [periplasm]

209. L-methionine R-oxide transport via ABC system, periplasmatic
   ATP [cytosol] + H2O [cytosol] + L-methionine-R-sulfoxide [periplasm] => ADP [cytosol] + H+ [cytosol] + L-methionine-R-sulfoxide [cytosol] + phosphate [cytosol]

210. L-Methionine Sulfoxide diffusion extracellular to periplasm
   L-Methionine Sulfoxide [extracellular space] <=> L-Methionine Sulfoxide [periplasm]

211. L-methionine S-oxide transport via ABC system, periplasmatic
   ATP [cytosol] + H2O [cytosol] + L-Methionine Sulfoxide [periplasm] => ADP [cytosol] + H+ [cytosol] + L-Methionine Sulfoxide [cytosol] + phosphate [cytosol]

212. D-Methionine diffusion extracellular to periplasm
   D-Methionine [extracellular space] <=> D-Methionine [periplasm]

213. D-methionine transport via ABC system, periplasmatic
   ATP [cytosol] + H2O [cytosol] + D-Methionine [periplasm] => ADP [cytosol] + H+ [cytosol] + D-Methionine [cytosol] + phosphate [cytosol]

214. L-methionine diffusion extracellular to periplasm
   L-methionine [extracellular space] <=> L-methionine [periplasm]

215. L-methionine transport via ABC system, periplasmatic
   ATP [cytosol] + H2O [cytosol] + L-methionine [periplasm] => ADP [cytosol] + H+ [cytosol] + L-methionine [cytosol] + phosphate [cytosol]

216. magnesium diffusion extracellular to periplasm
   magnesium [extracellular space] <=> magnesium [periplasm]

217. magnesium transport via ABC system, periplasmatic
   ATP [cytosol] + H2O [cytosol] + magnesium [periplasm] => ADP [cytosol] + H+ [cytosol] + magnesium [cytosol] + phosphate [cytosol]

218. magnesium transport in/out via permease (no H+), periplasmatic
   magnesium [cytosol] <=> magnesium [periplasm]

219. Menaquinone Secretion/ Uptake (Menaquinone 8), periplasmatic
   Menaquinone 8 [cytosol] <=> Menaquinone 8 [periplasm]

220. Menaquinone 8 diffusion extracellular to periplasm
   Menaquinone 8 [extracellular space] <=> Menaquinone 8 [periplasm]

221. Mn2+ diffusion extracellular to periplasm
   Mn2+ [extracellular space] <=> Mn2+ [periplasm]

222. manganese transport in via proton symport, periplasmatic
   H+ [periplasm] + Mn2+ [periplasm] => H+ [cytosol] + Mn2+ [cytosol]

223. D-Mannitol diffusion extracellular to periplasm
   D-Mannitol [extracellular space] <=> D-Mannitol [periplasm]

224. mannitol transport via PEP:Pyr PTS, periplasmatic
   D-Mannitol [periplasm] + Phosphoenolpyruvate [cytosol] => D-Mannitol 1-phosphate [cytosol] + Pyruvate [cytosol]

225. 3-(n-Morpholino)Propanesulfonic Acid diffusion extracellular to periplasm
   3-(n-Morpholino)Propanesulfonic Acid [extracellular space] <=> 3-(n-Morpholino)Propanesulfonic Acid [periplasm]

226. MOPS transport via ABC system, periplasmatic
   ATP [cytosol] + H2O [cytosol] + 3-(n-Morpholino)Propanesulfonic Acid [periplasm] => ADP [cytosol] + H+ [cytosol] + 3-(n-Morpholino)Propanesulfonic Acid [cytosol] + phosphate [cytosol]

227. methanesulfonate diffusion extracellular to periplasm
   methanesulfonate [extracellular space] <=> methanesulfonate [periplasm]

228. methanesulfonate transport via ABC system (periplasm), periplasmatic
   ATP [cytosol] + H2O [cytosol] + methanesulfonate [periplasm] => ADP [cytosol] + H+ [cytosol] + methanesulfonate [cytosol] + phosphate [cytosol]

229. Sodium diffusion extracellular to periplasm
   Sodium [extracellular space] <=> Sodium [periplasm]

230. Nicotinate diffusion extracellular to periplasm
   Nicotinate [extracellular space] <=> Nicotinate [periplasm]

231. Uptake of Nicotinic Acid , periplasmatic
   Nicotinate [periplasm] => Nicotinate [cytosol]

232. Nitrosochloramphenicol diffusion extracellular to periplasm
   Nitrosochloramphenicol [extracellular space] <=> Nitrosochloramphenicol [periplasm]

233. Nitrosochloramphenicol transport, reversible, hypothetical reaction, periplasmatic
   Nitrosochloramphenicol [periplasm] <=> Nitrosochloramphenicol [cytosol]

234. Transport of Ammonium ion, periplasmatic
   Ammonium [periplasm] <=> Ammonium [cytosol]

235. Ammonium diffusion extracellular to periplasm
   Ammonium [extracellular space] <=> Ammonium [periplasm]

236. Nitrite diffusion extracellular to periplasm
   Nitrite [extracellular space] <=> Nitrite [periplasm]

237. Nitrate diffusion extracellular to periplasm
   Nitrate [extracellular space] <=> Nitrate [periplasm]

238. nitrate transport via ABC system, periplasmatic, EC 3.6.3.26
   ATP [cytosol] + H2O [cytosol] + Nitrate [periplasm] => ADP [cytosol] + H+ [cytosol] + Nitrate [cytosol] + phosphate [cytosol]

239. nitrate transport in via proton symport, periplasmatic
   H+ [periplasm] + Nitrate [periplasm] => H+ [cytosol] + Nitrate [cytosol]

240. Nitrazepam, Benzalin, Neozepam diffusion extracellular to periplasm
   Nitrazepam, Benzalin, Neozepam [extracellular space] <=> Nitrazepam, Benzalin, Neozepam [periplasm]

241. Nitrazepam transport, reversible, hypothetical reaction, periplasmatic
   Nitrazepam, Benzalin, Neozepam [periplasm] <=> Nitrazepam, Benzalin, Neozepam [cytosol]

242. O2 transport in via diffusion, periplasmatic
   O2 [periplasm] => O2 [cytosol]

243. O2 diffusion extracellular to periplasm
   O2 [extracellular space] <=> O2 [periplasm]

244. octadecanoate (n-C18:0) diffusion extracellular to periplasm
   octadecanoate (n-C18:0) [extracellular space] <=> octadecanoate (n-C18:0) [periplasm]

245. Octadecanoate transport via proton symport, periplasmatic
   H+ [periplasm] + octadecanoate (n-C18:0) [periplasm] => H+ [cytosol] + octadecanoate (n-C18:0) [cytosol]

246. Oxalate secretion by diffusion, periplasmatic
   oxalate(2-) [cytosol] => oxalate(2-) [periplasm]

247. oxalate(2-) diffusion extracellular to periplasm
   oxalate(2-) [extracellular space] <=> oxalate(2-) [periplasm]

248. phenylacetate diffusion extracellular to periplasm
   phenylacetate [extracellular space] <=> phenylacetate [periplasm]

249. phenylacetate transport in via proton symporter, periplasmatic
   H+ [periplasm] + phenylacetate [periplasm] <=> H+ [cytosol] + phenylacetate [cytosol]

250. Lead diffusion extracellular to periplasm
   Lead [extracellular space] <=> Lead [periplasm]

251. Lead (Pb+2) ABC transporter, periplasmatic
   ATP [cytosol] + H2O [cytosol] + Lead [cytosol] => ADP [cytosol] + H+ [cytosol] + Lead [periplasm] + phosphate [cytosol]

252. Protoheme diffusion extracellular to periplasm
   Protoheme [extracellular space] <=> Protoheme [periplasm]

253. Heme transport via ABC system, periplasmatic
   ATP [cytosol] + H2O [cytosol] + Protoheme [periplasm] => ADP [cytosol] + H+ [cytosol] + Protoheme [cytosol] + phosphate [cytosol]

254. L-phenylalanine diffusion extracellular to periplasm
   L-phenylalanine [extracellular space] <=> L-phenylalanine [periplasm]

255. L-phenylalanine transport via proton symport, periplasmatic
   H+ [periplasm] + L-phenylalanine [periplasm] => H+ [cytosol] + L-phenylalanine [cytosol]

256. Transport of L-Phenylalanine  via Diffusion, periplasmatic
   L-phenylalanine [periplasm] <=> L-phenylalanine [cytosol]

257. keto-phenylpyruvate diffusion extracellular to periplasm
   keto-phenylpyruvate [extracellular space] <=> keto-phenylpyruvate [periplasm]

258. Phenylpyruvate transport in via proton symport reversible, periplasmatic
   H+ [periplasm] + keto-phenylpyruvate [periplasm] <=> H+ [cytosol] + keto-phenylpyruvate [cytosol]

259. Pimelate diffusion extracellular to periplasm
   Pimelate [extracellular space] <=> Pimelate [periplasm]

260. pimelate transport via diffusion, reversible, periplasmatic
   Pimelate [periplasm] <=> Pimelate [cytosol]

261. phosphate transport via ABC system, periplasmatic
   ATP [cytosol] + H2O [cytosol] + phosphate [periplasm] => ADP [cytosol] + H+ [cytosol] + 2 phosphate [cytosol]

262. PIt6b irreversible, periplasmatic
   H+ [periplasm] + phosphate [periplasm] => H+ [cytosol] + phosphate [cytosol]

263. PIt7ir, periplasmatic
   3 Sodium [periplasm] + phosphate [periplasm] => 3 Sodium [cytosol] + phosphate [cytosol]

264. hydrogenphosphate diffusion extracellular to periplasm
   phosphate [extracellular space] <=> phosphate [periplasm]

265. (R)-Pantothenate diffusion extracellular to periplasm
   (R)-Pantothenate [extracellular space] <=> (R)-Pantothenate [periplasm]

266. Pantothenate sodium symporter, periplasmatic
   Sodium [periplasm] + (R)-Pantothenate [periplasm] => Sodium [cytosol] + (R)-Pantothenate [cytosol]

267. Diphosphate export via proton symport, periplasmatic
   H+ [cytosol] + Diphosphate [cytosol] => H+ [periplasm] + Diphosphate [periplasm]

268. Diphosphate diffusion extracellular to periplasm
   Diphosphate [extracellular space] <=> Diphosphate [periplasm]

269. L-proline diffusion extracellular to periplasm
   L-proline [extracellular space] <=> L-proline [periplasm]

270. Transport of Proline via Pat4, periplasmatic
   L-proline [periplasm] <=> L-proline [cytosol]

271. L-proline transport via ABC system, periplasmatic
   ATP [cytosol] + H2O [cytosol] + L-proline [periplasm] => ADP [cytosol] + H+ [cytosol] + phosphate [cytosol] + L-proline [cytosol]

272. L proline transport in via proton symport, periplasmatic
   H+ [periplasm] + L-proline [periplasm] => H+ [cytosol] + L-proline [cytosol]

273. Na+/Proline-L Symporter, periplasmatic
   Sodium [periplasm] + L-proline [periplasm] => Sodium [cytosol] + L-proline [cytosol]

274. Riboflavin diffusion extracellular to periplasm
   Riboflavin [extracellular space] <=> Riboflavin [periplasm]

275. riboflavin transport in via proton symport reversible, periplasmatic
   H+ [periplasm] + Riboflavin [periplasm] <=> H+ [cytosol] + Riboflavin [cytosol]

276. Salicin diffusion extracellular to periplasm
   Salicin [extracellular space] <=> Salicin [periplasm]

277. salicin transport via PEP:Pyr PTS, periplasmatic
   Phosphoenolpyruvate [cytosol] + Salicin [periplasm] => Pyruvate [cytosol] + Salicin 6-phosphate [cytosol]

278. D-glucitol diffusion extracellular to periplasm
   D-glucitol [extracellular space] <=> D-glucitol [periplasm]

279. D sorbitol transport via PEPPyr PTS, periplasmatic
   Phosphoenolpyruvate [cytosol] + D-glucitol [periplasm] => Pyruvate [cytosol] + D-Sorbitol 6-phosphate [cytosol]

280. D-serine diffusion extracellular to periplasm
   D-serine [extracellular space] <=> D-serine [periplasm]

281. d_Serine transport via proton symport, periplasmatic
   H+ [periplasm] + D-serine [periplasm] <=> H+ [cytosol] + D-serine [cytosol]

282. L-serine diffusion extracellular to periplasm
   L-serine [extracellular space] <=> L-serine [periplasm]

283. L-serine reversible transport via proton symport, periplasmatic
   H+ [periplasm] + L-serine [periplasm] <=> H+ [cytosol] + L-serine [cytosol]

284. sulfate diffusion extracellular to periplasm
   sulfate [extracellular space] <=> sulfate [periplasm]

285. sulfate transport in via proton symport, periplasmatic
   H+ [periplasm] + sulfate [periplasm] <=> H+ [cytosol] + sulfate [cytosol]

286. sulfate transport via ABC system, periplasmatic, EC 3.6.3.25
   ATP [cytosol] + H2O [cytosol] + sulfate [periplasm] => ADP [cytosol] + H+ [cytosol] + phosphate [cytosol] + sulfate [cytosol]

287. Spermidine diffusion extracellular to periplasm
   Spermidine [extracellular space] <=> Spermidine [periplasm]

288. spermidine transport via ABC system, periplasmatic, EC 3.6.3.31
   ATP [cytosol] + H2O [cytosol] + Spermidine [periplasm] => ADP [cytosol] + H+ [cytosol] + phosphate [cytosol] + Spermidine [cytosol]

289. Succinate diffusion extracellular to periplasm
   Succinate [extracellular space] <=> Succinate [periplasm]

290. succinate transport via proton symport (2 H), periplasmatic
   2 H+ [periplasm] + Succinate [periplasm] => 2 H+ [cytosol] + Succinate [cytosol]

291. Succinate transport via diffusion, periplasmatic
   Succinate [cytosol] <=> Succinate [periplasm]

292. Sucrose diffusion extracellular to periplasm
   Sucrose [extracellular space] <=> Sucrose [periplasm]

293. sucrose transport via PEP:Pyr PTS, periplasmatic
   Phosphoenolpyruvate [cytosol] + Sucrose [periplasm] => Pyruvate [cytosol] + Sucrose 6-phosphate [cytosol]

294. sulfoacetate diffusion extracellular to periplasm
   sulfoacetate [extracellular space] <=> sulfoacetate [periplasm]

295. sulfoacetate transport via ABC system, periplasmatic
   ATP [cytosol] + H2O [cytosol] + sulfoacetate [periplasm] => ADP [cytosol] + H+ [cytosol] + phosphate [cytosol] + sulfoacetate [cytosol]

296. Taurine diffusion extracellular to periplasm
   Taurine [extracellular space] <=> Taurine [periplasm]

297. taurine transport via ABC system, periplasmatic, EC 3.6.3.36
   ATP [cytosol] + H2O [cytosol] + Taurine [periplasm] => ADP [cytosol] + H+ [cytosol] + phosphate [cytosol] + Taurine [cytosol]

298. Thiamin diffusion extracellular to periplasm
   Thiamin [extracellular space] <=> Thiamin [periplasm]

299. Thiamine Transport in via Proton Antiport, periplasmatic
   H+ [cytosol] + Thiamin [periplasm] <=> H+ [periplasm] + Thiamin [cytosol]

300. Trehalose diffusion extracellular to periplasm
   Trehalose [extracellular space] <=> Trehalose [periplasm]

301. trehalose transport via PEP:Pyr PTS, periplasmatic, EC 2.7.1.69
   Phosphoenolpyruvate [cytosol] + Trehalose [periplasm] => Pyruvate [cytosol] + alpha,alpha-Trehalose 6-phosphate [cytosol]

302. L-tryptophan diffusion extracellular to periplasm
   L-tryptophan [extracellular space] <=> L-tryptophan [periplasm]

303. L-tryptophan reversible transport via proton symport, periplasmatic
   H+ [periplasm] + L-tryptophan [periplasm] <=> H+ [cytosol] + L-tryptophan [cytosol]

304. thiosulfate(2-) diffusion extracellular to periplasm
   thiosulfate(2-) [extracellular space] <=> thiosulfate(2-) [periplasm]

305. thiosulfate transport via ABC system, periplasmatic, EC 3.6.3.25
   ATP [cytosol] + H2O [cytosol] + thiosulfate(2-) [periplasm] => ADP [cytosol] + H+ [cytosol] + phosphate [cytosol] + thiosulfate(2-) [cytosol]

306. tetradecanoate (n-C14:0) diffusion extracellular to periplasm
   tetradecanoate (n-C14:0) [extracellular space] <=> tetradecanoate (n-C14:0) [periplasm]

307. Tetradecanoate transport via proton symport, periplasmatic
   H+ [periplasm] + tetradecanoate (n-C14:0) [periplasm] => H+ [cytosol] + tetradecanoate (n-C14:0) [cytosol]

308. L-tyrosine diffusion extracellular to periplasm
   L-tyrosine [extracellular space] <=> L-tyrosine [periplasm]

309. L-tyrosine reversible transport via proton symport, periplasmatic
   H+ [periplasm] + L-tyrosine [periplasm] <=> H+ [cytosol] + L-tyrosine [cytosol]

310. uracil diffusion extracellular to periplasm
   uracil [extracellular space] <=> uracil [periplasm]

311. uracil transport in via proton symport, periplasmatic
   H+ [periplasm] + uracil [periplasm] => H+ [cytosol] + uracil [cytosol]

312. L-valine diffusion extracellular to periplasm
   L-valine [extracellular space] <=> L-valine [periplasm]

313. L-valine reversible transport via proton symport, periplasmatic
   H+ [periplasm] + L-valine [periplasm] <=> H+ [cytosol] + L-valine [cytosol]

314. Xanthine diffusion extracellular to periplasm
   Xanthine [extracellular space] <=> Xanthine [periplasm]

315. xanthine transport in via proton symport, periplasmatic
   H+ [periplasm] + Xanthine [periplasm] => H+ [cytosol] + Xanthine [cytosol]

Subsystem: Transport, periplasmatic